model_irr (antoniofranky/COCOA.jl): Transport, Outer Membrane
Organism: Escherichia coli str. K-12 substr. MG1655
29 reactions and 13 genes.

- D-Glucose [extracellular space] -> D-Glucose [periplasm]. D-glucose transport via diffusion (extracellular to periplasm) irreversible, encoded by lamB [b4036].
- aerobactin minus Fe3 [periplasm] + H+ [periplasm] -> aerobactin minus Fe3 [extracellular space] + H+ [cytosol]. aerobactin secretion (to extracellular), no gene assigned.
- Ferrichrome [extracellular space] + H+ [periplasm] -> Ferrichrome [periplasm] + H+ [cytosol]. ferrichrome transport via ton system (extracellular), encoded by fhuA [b0150] and (tonB [b1252] and exbD [b3005] and exbB [b3006]).
- Fe(III)hydroxamate [extracellular space] + H+ [periplasm] -> Fe(III)hydroxamate [periplasm] + H+ [cytosol]. Fe(III)hydroxamine transport via ton system (extracellular), encoded by fhuA [b0150] and (tonB [b1252] and exbD [b3005] and exbB [b3006]).
- coprogen [extracellular space] + H+ [periplasm] -> coprogen [periplasm] + H+ [cytosol]. Coprogen transport via ton system (extracellular), encoded by fhuE [b1102] and (tonB [b1252] and exbD [b3005] and exbB [b3006]).
- ferroxamine [extracellular space] + H+ [periplasm] -> ferroxamine [periplasm] + H+ [cytosol]. ferroxamine transport via ton system (extracellular), encoded by fhuA [b0150] and (tonB [b1252] and exbD [b3005] and exbB [b3006]).
- Fe-enterobactin [extracellular space] + H+ [periplasm] -> Fe-enterobactin [periplasm] + H+ [cytosol]. Fe-enterobactin transport via ton system (extracellular), encoded by fepA [b0584] and (tonB [b1252] and exbD [b3005] and exbB [b3006]).
- Aerobactin [extracellular space] + H+ [periplasm] -> Aerobactin [periplasm] + H+ [cytosol]. aerobactin transport via ton system (extracellular), no gene assigned.
- Chloramphenicol [periplasm] + H+ [periplasm] -> Chloramphenicol [extracellular space] + H+ [cytosol]. Chloramphenicol transport via TolC system, encoded by (acrA [b0463] and acrB [b0462] and tolC [b3035]) or (acrA [b0463] and acrD [b2470] and tolC [b3035]).
- doxorubicin [periplasm] + H+ [periplasm] -> doxorubicin [extracellular space] + H+ [cytosol]. Doxorubicin transport via TolC system, encoded by (acrA [b0463] and acrB [b0462] and tolC [b3035]) or (acrA [b0463] and acrD [b2470] and tolC [b3035]).
- Cob(I)alamin [extracellular space] + H+ [periplasm] -> Cob(I)alamin [periplasm] + H+ [cytosol]. Cob(1)alamin transport via ton system (extermal), encoded by btuB [b3966] and (tonB [b1252] and exbD [b3005] and exbB [b3006]).
- Protoheme [periplasm] -> Protoheme [extracellular space]. protoheme transport irreversible out via diffusion (periplasm to extracellular), no gene assigned.
- H+ [periplasm] + tetracycline [periplasm] -> H+ [cytosol] + tetracycline [extracellular space]. Tetracycline transport via TolC system, encoded by (acrA [b0463] and acrB [b0462] and tolC [b3035]) or (acrA [b0463] and acrD [b2470] and tolC [b3035]).
- fusidic acid [periplasm] + H+ [periplasm] -> fusidic acid [extracellular space] + H+ [cytosol]. Fusidic acid transport via TolC system, encoded by (acrA [b0463] and acrB [b0462] and tolC [b3035]) or (acrA [b0463] and acrD [b2470] and tolC [b3035]).
- H+ [periplasm] + minocycline [periplasm] -> H+ [cytosol] + minocycline [extracellular space]. Minocycline transport via TolC system, encoded by (acrA [b0463] and acrB [b0462] and tolC [b3035]) or (acrA [b0463] and acrD [b2470] and tolC [b3035]).
- rifampin [periplasm] -> rifampin [extracellular space]. Rifampin transport via diffusion (extracellular to periplasm), spontaneous (no gene).
- rifampin [extracellular space] -> rifampin [periplasm]. Rifampin transport via diffusion (extracellular to periplasm), spontaneous (no gene).
- H+ [periplasm] + rifampin [periplasm] -> H+ [cytosol] + rifampin [extracellular space]. Rifampin transport via TolC system, encoded by (acrA [b0463] and acrB [b0462] and tolC [b3035]) or (acrA [b0463] and acrD [b2470] and tolC [b3035]).
- Uridine [periplasm] -> Uridine [extracellular space]. uridine transport via diffusion (extracellular to periplasm), encoded by tsx [b0411].
- Uridine [extracellular space] -> Uridine [periplasm]. uridine transport via diffusion (extracellular to periplasm), encoded by tsx [b0411].
- novobiocin [periplasm] -> novobiocin [extracellular space]. Novobiocin transport via diffusion (extracellular to periplasm), spontaneous (no gene).
- novobiocin [extracellular space] -> novobiocin [periplasm]. Novobiocin transport via diffusion (extracellular to periplasm), spontaneous (no gene).
- H+ [periplasm] + novobiocin [periplasm] -> H+ [cytosol] + novobiocin [extracellular space]. Novobiocin transport via TolC system, encoded by (acrA [b0463] and acrB [b0462] and tolC [b3035]) or (acrA [b0463] and acrD [b2470] and tolC [b3035]).
- Guanine [periplasm] -> Guanine [extracellular space]. Guanine transport via diffusion (extracellular to periplasm), encoded by tsx [b0411].
- Guanine [extracellular space] -> Guanine [periplasm]. Guanine transport via diffusion (extracellular to periplasm), encoded by tsx [b0411].
- Adenosine [periplasm] -> Adenosine [extracellular space]. adenosine transport via diffusion (extracellular to periplasm), encoded by tsx [b0411].
- Adenosine [extracellular space] -> Adenosine [periplasm]. adenosine transport via diffusion (extracellular to periplasm), encoded by tsx [b0411].
- Inosine [extracellular space] -> Inosine [periplasm]. inosine transport via diffusion (extracellular to periplasm), encoded by tsx [b0411].
- Inosine [periplasm] -> Inosine [extracellular space]. inosine transport via diffusion (extracellular to periplasm), encoded by tsx [b0411].

Genes: lamB, fhuA, tonB, exbD, exbB, tsx, fhuE, fepA, acrA, acrB, tolC, acrD, btuB